One subsystem of SRR9220767.asm1 (Gibbons-Lab/2021_microbiome_course_data), a genome-scale metabolic model of an organism or community that the file does not name: 193 reactions and 175 genes (part 1 of 2).
The model file names no subsystems; reactions are grouped by the subsystem or pathway that their identifiers have in BiGG, VMH, KEGG or MetaCyc, so a group may be only a fragment of its pathway.

reaction | equation | compartment | EC | gene rule | PMID
2 hydroxy 3 methylbutanoate transport | 2 hydroxy 3 methyl butanoate [cytosol] + H+ [cytosol] -> 2 hydroxy 3 methyl butanoate [extracellular space] + H+ [extracellular space] | several | - | - | -
2 hydroxy 3 methylpentanoate transport | 2 hydroxy 3 methyl pentanoate [cytosol] + H+ [cytosol] -> 2 hydroxy 3 methyl pentanoate [extracellular space] + H+ [extracellular space] | several | - | - | -
2  hydroxymethyl phenol transport inout via proton symport | 2 Hydroxymethyl phenol [extracellular space] + H+ [extracellular space] <-> 2 Hydroxymethyl phenol [cytosol] + H+ [cytosol] | several | - | - | -
2 Phosphoglycolate transport inout via proton symport | 2-Phosphoglycolate [extracellular space] + H+ [extracellular space] <-> 2-Phosphoglycolate [cytosol] + H+ [cytosol] | several | - | - | -
3  AMP transport inout via proton symport | 3 AMP [extracellular space] + H+ [extracellular space] -> 3 AMP [cytosol] + H+ [cytosol] | several | - | - | -
3  CMP transport in via proton symport | 3 CMP [extracellular space] + H+ [extracellular space] -> 3 CMP [cytosol] + H+ [cytosol] | several | - | - | -
3 methylbutanoic acid transport H symport | 3 methylbutanoic acid [cytosol] + H+ [cytosol] <-> 3 methylbutanoic acid [extracellular space] + H+ [extracellular space] | several | - | - | -
3  UMP transport in via proton symport | 3 UMP [extracellular space] + H+ [extracellular space] -> 3 UMP [cytosol] + H+ [cytosol] | several | - | - | -
Trans-4-Hydroxy-L-proline transport (transport mechanism unknown - evidence from biolog data) | Trans 4 Hydroxy L proline [extracellular space] <-> Trans 4 Hydroxy L proline [cytosol] | several | - | - | -
5-Dehydro-D-gluconate transport (transport mechanism unknown - evidence from biolog data) | 5-Dehydro-D-gluconate [extracellular space] <-> 5-Dehydro-D-gluconate [cytosol] | several | - | - | -
5 Methylthio D ribose transport inout via proton symport | 5-Methylthio-D-ribose [extracellular space] + H+ [extracellular space] -> 5-Methylthio-D-ribose [cytosol] + H+ [cytosol] | several | - | - | -
L arabinitol transport via passive diffusion | L Arabinitol [extracellular space] <-> L Arabinitol [cytosol] | several | - | - | -
N-Acetyl-D-glucosamine transport via PEP:Pyr PTS | N-Acetyl-D-glucosamine [extracellular space] + Phosphoenolpyruvate [cytosol] -> N-Acetyl-D-glucosamine 6-phosphate [cytosol] + Pyruvate [cytosol] | several | - | k141_41_100 or (k141_30_23 and k141_30_24) or (k141_20_76 and k141_30_23 and k141_30_24) | -
Galactose transport via PTS | D-Galactose [extracellular space] + Phosphoenolpyruvate [cytosol] <-> D-Galactose 6-phosphate [cytosol] + Pyruvate [cytosol] | several | - | k141_30_23 and k141_30_24 and k141_36_68 and k141_36_69 | -
Lactose transport via PEP:Pyr PTS | Lactose [extracellular space] + Phosphoenolpyruvate [cytosol] <-> Lactose-6-phosphate [cytosol] + Pyruvate [cytosol] | several | - | k141_36_68 and k141_36_69 | -
Adenosine transport in via proton symport | Adenosine [extracellular space] + H+ [extracellular space] -> Adenosine [cytosol] + H+ [cytosol] | several | - | k141_15_148 | -
Dipeptide transport via ABC system ala-gln | Ala-Gln [extracellular space] + ATP [cytosol] + H2O [cytosol] -> ADP [cytosol] + Ala-Gln [cytosol] + H+ [cytosol] + Phosphate [cytosol] | several | - | k141_16_4 | -
Dipeptide transport via ABC system ala-gly | L-alanylglycine [extracellular space] + ATP [cytosol] + H2O [cytosol] -> ADP [cytosol] + L-alanylglycine [cytosol] + H+ [cytosol] + Phosphate [cytosol] | several | - | k141_16_4 | -
Dipeptide transport via ABC system ala-his | Ala-His [extracellular space] + ATP [cytosol] + H2O [cytosol] -> ADP [cytosol] + Ala-His [cytosol] + H+ [cytosol] + Phosphate [cytosol] | several | - | k141_16_4 | -
Dipeptide transport via ABC system ala-leu | Ala-Leu [extracellular space] + ATP [cytosol] + H2O [cytosol] -> ADP [cytosol] + Ala-Leu [cytosol] + H+ [cytosol] + Phosphate [cytosol] | several | - | k141_16_4 | -
Dipeptide transport via ABC system ala-thr | Ala-L-Thr-L [extracellular space] + ATP [cytosol] + H2O [cytosol] -> ADP [cytosol] + Ala-L-Thr-L [cytosol] + H+ [cytosol] + Phosphate [cytosol] | several | - | k141_16_4 | -
L-alanine transport via ABC system | L-Alanine [extracellular space] + ATP [cytosol] + H2O [cytosol] -> ADP [cytosol] + L-Alanine [cytosol] + H+ [cytosol] + Phosphate [cytosol] | several | - | k141_0_11 or k141_12_22 or k141_25_28 or k141_25_29 or k141_30_43 or (k141_45_94 and k141_8_117) | -
Arbutin transport via PEPPyr PTS | Arbutin [extracellular space] + Phosphoenolpyruvate [cytosol] -> Arbutin 6-phosphate [cytosol] + Pyruvate [cytosol] | several | - | (k141_30_23 and k141_30_24) or (k141_30_24 and k141_41_52) or (k141_30_23 and k141_30_24 and k141_41_100) | -
L-arabinose transport via ABC system | L-Arabinose [extracellular space] + ATP [cytosol] + H2O [cytosol] -> ADP [cytosol] + L-Arabinose [cytosol] + H+ [cytosol] + Phosphate [cytosol] | several | 3.6.3.17 | k141_22_49 and k141_34_29 | -
L-arabinose transport via proton symport | L-Arabinose [extracellular space] + H+ [extracellular space] -> L-Arabinose [cytosol] + H+ [cytosol] | several | - | k141_22_49 or k141_45_200 | -
Arginineornithine antiporter | L-Arginine [extracellular space] + L Ornithine [cytosol] <-> L-Arginine [cytosol] + L Ornithine [extracellular space] | several | - | k141_41_49 | -
L-ascorbate transport via PEP:Pyr PTS | L-Ascorbate [extracellular space] + Phosphoenolpyruvate [cytosol] -> L-ascorbate-6-phosphate [cytosol] + Pyruvate [cytosol] | several | - | k141_30_23 and k141_30_24 | -
L-aspartate transport via ABC system | L-Aspartate [extracellular space] + ATP [cytosol] + H2O [cytosol] -> ADP [cytosol] + L-Aspartate [cytosol] + H+ [cytosol] + Phosphate [cytosol] | several | 3.6.3.21 | k141_0_11 or k141_12_22 or k141_25_28 or k141_25_29 or k141_30_43 or (k141_12_23 and k141_30_44) or (k141_15_10 and k141_15_7 and k141_15_9) | -
L aspartate reversible transport via proton symport | L-Aspartate [extracellular space] + H+ [extracellular space] -> L-Aspartate [cytosol] + H+ [cytosol] | several | - | k141_34_128 | -
Beta Alanine transport in via proton symport | Beta-Alanine [extracellular space] + H+ [extracellular space] -> Beta-Alanine [cytosol] + H+ [cytosol] | several | - | k141_41_64 | -
Biotin ABC transporter | ATP [cytosol] + Biotin [extracellular space] + H2O [cytosol] -> ADP [cytosol] + Biotin [cytosol] + H+ [cytosol] + Phosphate [cytosol] | several | - | k141_12_2 and k141_20_112 and k141_20_113 and k141_20_114 | -
Calcium efflux  via ABC system | ATP [cytosol] + Calcium [cytosol] + H2O [cytosol] -> ADP [cytosol] + Calcium [extracellular space] + H+ [cytosol] + Phosphate [cytosol] | several | 3.6.3.8 | k141_33_45 or k141_33_64 or k141_48_30 | -
Cadmium transport out via ABC system | ATP [cytosol] + Cadmium [cytosol] + H2O [cytosol] -> ADP [cytosol] + Cadmium [extracellular space] + H+ [cytosol] + Phosphate [cytosol] | several | 3.6.3.3, 3.6.3.46 | k141_32_29 or k141_36_159 or k141_36_164 | -
Cellobiose transport via ATP transporter | ATP [cytosol] + Cellobiose [extracellular space] + H2O [cytosol] -> ADP [cytosol] + Cellobiose [cytosol] + H+ [cytosol] + Phosphate [cytosol] | several | - | k141_20_132 or k141_5_30 | -
Methanethiol diffusion | Methanethiol [extracellular space] <-> Methanethiol [cytosol] | several | - | - | -
L-cysteine transport via ABC system | ATP [cytosol] + L-Cysteine [extracellular space] + H2O [cytosol] -> ADP [cytosol] + L-Cysteine [cytosol] + H+ [cytosol] + Phosphate [cytosol] | several | 3.6.3.21 | k141_0_11 or k141_12_22 or k141_25_28 or k141_25_29 or k141_30_43 or (k141_12_22 and k141_25_30 and k141_30_43) | -
Cytidine transport in via proton symport | Cytidine [extracellular space] + H+ [extracellular space] -> Cytidine [cytosol] + H+ [cytosol] | several | - | k141_15_148 | -
Major Facilitator(MFS) TCDB:2.A.1.14.6 | Chloride [extracellular space] <-> Chloride [cytosol] | several | - | k141_22_71 | -
D-alanine transport via proton symport | D-Alanine [extracellular space] + H+ [extracellular space] -> D-Alanine [cytosol] + H+ [cytosol] | several | - | k141_12_21 or k141_51_32 | -
Dodecanoate transport via proton symport | Dodecanoate (n-C12:0) [periplasm] + H+ [periplasm] -> Dodecanoate (n-C12:0) [cytosol] + H+ [cytosol] | several | - | - | -
Dextrin transport in via proton symport | Dextrin [extracellular space] + H+ [extracellular space] -> Dextrin [cytosol] + H+ [cytosol] | several | - | - | -
Dihydroxyacetone transport via facilitated diffusion | Dihydroxyacetone [extracellular space] <-> Dihydroxyacetone [cytosol] | several | - | k141_34_84 | -
Dipeptide transport via ABC system  ala asp | Ala L asp L [extracellular space] + ATP [cytosol] + H2O [cytosol] -> ADP [cytosol] + Ala L asp L [cytosol] + H+ [cytosol] + Phosphate [cytosol] | several | - | k141_16_4 or (k141_25_36 and k141_25_38 and k141_25_39 and k141_25_40) | -
Dipeptide transport via ABC system  gly glu | ATP [cytosol] + Gly glu L [extracellular space] + H2O [cytosol] -> ADP [cytosol] + Gly glu L [cytosol] + H+ [cytosol] + Phosphate [cytosol] | several | - | k141_16_4 or (k141_25_36 and k141_25_38 and k141_25_39 and k141_25_40) | -
Dipeptide transport via ABC system  met ala | ATP [cytosol] + H2O [cytosol] + Met L ala L C8H16N2O3S [extracellular space] -> ADP [cytosol] + H+ [cytosol] + Met L ala L C8H16N2O3S [cytosol] + Phosphate [cytosol] | several | - | k141_16_4 or (k141_25_36 and k141_25_38 and k141_25_39 and k141_25_40) | -
Dipeptide transport via ABC system  gly asp | ATP [cytosol] + Gly asp L [extracellular space] + H2O [cytosol] -> ADP [cytosol] + Gly asp L [cytosol] + H+ [cytosol] + Phosphate [cytosol] | several | - | k141_16_4 or (k141_25_36 and k141_25_38 and k141_25_39 and k141_25_40) | -
Dipeptide transport via ABC system  gly pro L | ATP [cytosol] + Gly pro L C7H12N2O3 [extracellular space] + H2O [cytosol] -> ADP [cytosol] + Gly pro L C7H12N2O3 [cytosol] + H+ [cytosol] + Phosphate [cytosol] | several | - | k141_16_4 or (k141_25_36 and k141_25_38 and k141_25_39 and k141_25_40) | -
Dipeptide transport via ABC system  cgly | ATP [cytosol] + Cys Gly [extracellular space] + H2O [cytosol] -> ADP [cytosol] + Cys Gly [cytosol] + H+ [cytosol] + Phosphate [cytosol] | several | - | k141_16_4 or (k141_25_36 and k141_25_38 and k141_25_39 and k141_25_40) | -
Dipeptide transport via ABC system  ala glu | Ala L glu L [extracellular space] + ATP [cytosol] + H2O [cytosol] -> ADP [cytosol] + Ala L glu L [cytosol] + H+ [cytosol] + Phosphate [cytosol] | several | - | k141_16_4 or (k141_25_36 and k141_25_38 and k141_25_39 and k141_25_40) | -
Dipeptide transport via ABC system  gly asn | ATP [cytosol] + Gly asn L [extracellular space] + H2O [cytosol] -> ADP [cytosol] + Gly asn L [cytosol] + H+ [cytosol] + Phosphate [cytosol] | several | - | k141_16_4 or (k141_25_36 and k141_25_38 and k141_25_39 and k141_25_40) | -
5-Deoxy-D-ribose transport by diffusion | 5'-deoxyribose [cytosol] -> 5'-deoxyribose [extracellular space] | several | - | - | -
D-serine transport via proton symport | H+ [extracellular space] + D-Serine [extracellular space] -> H+ [cytosol] + D-Serine [cytosol] | several | - | k141_12_21 or k141_51_32 | -
Iron (II) transport via ABC system | ATP [cytosol] + Fe2+ [extracellular space] + H2O [cytosol] -> ADP [cytosol] + Fe2+ [cytosol] + H+ [cytosol] + Phosphate [cytosol] | several | - | k141_20_143 or k141_20_144 or k141_20_145 or k141_20_146 or k141_41_228 or (k141_41_228 and k141_41_229) or (k141_20_146 and k141_25_124 and k141_25_125) or (k141_25_123 and k141_25_124 and k141_25_125) or (k141_20_146 and k141_25_123 and k141_25_124 and k141_25_125) | -
Iron transport from ferric-dicitrate via ABC system | ATP [cytosol] + Fe(III)dicitrate [extracellular space] + H2O [cytosol] -> ADP [cytosol] + 2 Citrate [cytosol] + Iron (Fe3+) [cytosol] + H+ [cytosol] + Phosphate [cytosol] | several | - | k141_25_124 and k141_25_125 | -
Citrate transport via acetate antiport | Acetate [extracellular space] + Citrate [cytosol] -> Acetate [cytosol] + Citrate [extracellular space] | several | - | k141_45_115 | -
Iron  III  dicitrate transport via ABC system | ATP [cytosol] + 2 Citrate [extracellular space] + Iron (Fe3+) [extracellular space] + H2O [cytosol] -> ADP [cytosol] + 2 Citrate [cytosol] + Iron (Fe3+) [cytosol] + H+ [cytosol] + Phosphate [cytosol] | several | - | k141_25_124 or k141_8_42 or (k141_25_124 and k141_25_125) | -
Iron (III) transport via ABC system | ATP [cytosol] + Iron (Fe3+) [extracellular space] + H2O [cytosol] -> ADP [cytosol] + Iron (Fe3+) [cytosol] + H+ [cytosol] + Phosphate [cytosol] | several | 3.6.3.30 | k141_20_143 or k141_25_124 or k141_41_14 or k141_51_31 or k141_8_42 or (k141_20_143 and k141_51_31) or (k141_20_143 and k141_8_42) or (k141_20_144 and k141_5_30) or (k141_25_124 and k141_51_31) or (k141_25_124 and k141_8_42) or (k141_25_122 and k141_25_123 and k141_25_125) | -
Formate transport in via proton symport | Formate [extracellular space] + H+ [extracellular space] -> Formate [cytosol] + H+ [cytosol] | several | - | k141_41_98 | -
D-fructose transport via PEP:Pyr PTS | D-Fructose [extracellular space] + Phosphoenolpyruvate [cytosol] -> D-Fructose 1-phosphate [cytosol] + Pyruvate [cytosol] | several | - | k141_22_76 or k141_5_95 or (k141_33_37 and k141_41_244) or (k141_41_244 and k141_45_154) or (k141_22_76 and k141_30_23 and k141_30_24) or (k141_25_70 and k141_25_71 and k141_25_72) or (k141_25_71 and k141_25_72 and k141_41_121) or (k141_25_71 and k141_25_72 and k141_5_96) or (k141_25_71 and k141_5_93 and k141_5_95) or (k141_30_23 and k141_30_24 and k141_5_93) or (k141_30_23 and k141_30_24 and k141_5_94) or (k141_30_23 and k141_30_24 and k141_5_95) or (k141_30_23 and k141_30_24 and k141_5_93 and k141_5_94 and k141_5_95) | -
L-Fucose transport (transport mechanism unknown - evidence from biolog data) | L-Fucose [extracellular space] <-> L-Fucose [cytosol] | several | - | - | -
Fumarate reversible transport via symport | Fumarate [extracellular space] + H+ [extracellular space] -> Fumarate [cytosol] + H+ [cytosol] | several | - | k141_22_29 | -
Galactitol transport via PEP:Pyr PTS | Galactitol [extracellular space] + Phosphoenolpyruvate [cytosol] -> Galactitol 1-phosphate [cytosol] + Pyruvate [cytosol] | several | - | (k141_30_23 and k141_30_24) or (k141_8_100 and k141_8_101) or (k141_8_101 and k141_8_102) or (k141_30_23 and k141_30_24 and k141_8_100 and k141_8_101) | -
D-Galacturonate transport (transport mechanism unknown - evidence from biolog data) | D-Galacturonate [extracellular space] <-> D-Galacturonate [cytosol] | several | - | - | -
D-galacturonate transport via proton symport, reversible | D-Galacturonate [extracellular space] + H+ [extracellular space] -> D-Galacturonate [cytosol] + H+ [cytosol] | several | - | k141_34_127 | -
D galactose transport in via proton symport | D-Galactose [extracellular space] + H+ [extracellular space] -> D-Galactose [cytosol] + H+ [cytosol] | several | - | k141_51_40 | -
D-glucosamine transport via PEP:Pyr PTS | D-Glucosamine [extracellular space] + Phosphoenolpyruvate [cytosol] -> D-Glucosamine 6-phosphate [cytosol] + Pyruvate [cytosol] | several | - | k141_12_11 or k141_41_100 or (k141_30_23 and k141_30_24) or (k141_20_76 and k141_30_23 and k141_30_24) | -
D gluconate transport via proton symport | D Gluconate [extracellular space] + H+ [extracellular space] -> D Gluconate [cytosol] + H+ [cytosol] | several | - | - | -
D-glucuronate transport via proton symport, reversible | D-Glucuronate [extracellular space] + H+ [extracellular space] -> D-Glucuronate [cytosol] + H+ [cytosol] | several | - | k141_34_127 or k141_41_104 | -
D-glucose transport via ABC system | ATP [cytosol] + D-Glucose [extracellular space] + H2O [cytosol] -> ADP [cytosol] + D-Glucose [cytosol] + H+ [cytosol] + Phosphate [cytosol] | several | 3.6.3.17 | k141_25_59 or k141_51_15 or (k141_25_59 and k141_41_82 and k141_51_16) | -
D-glucose transport via PEP:Pyr PTS | D-Glucose [extracellular space] + Phosphoenolpyruvate [cytosol] -> D-Glucose 6-phosphate [cytosol] + Pyruvate [cytosol] | several | - | k141_41_100 or (k141_20_76 and k141_30_23 and k141_30_24) or (k141_30_23 and k141_30_24 and k141_5_93) or (k141_30_23 and k141_30_24 and k141_5_94) or (k141_30_23 and k141_30_24 and k141_5_95) or (k141_20_76 and k141_30_23 and k141_30_24 and k141_51_11) | -
L-glutamine transport via ABC system | ATP [cytosol] + L-Glutamine [extracellular space] + H2O [cytosol] -> ADP [cytosol] + L-Glutamine [cytosol] + H+ [cytosol] + Phosphate [cytosol] | several | 3.6.3.21 | k141_0_11 or k141_12_22 or k141_25_28 or k141_25_29 or k141_30_43 or k141_48_126 or (k141_0_10 and k141_0_11) or (k141_0_10 and k141_30_44) or (k141_15_10 and k141_15_7 and k141_15_8 and k141_15_9) | -
Glucan transport via ATP transporter | ATP [cytosol] + Beta-1,3/1,4-glucan (Barley, n=6, Glc beta1->3,4 Glc) [extracellular space] + H2O [cytosol] -> ADP [cytosol] + Beta-1,3/1,4-glucan (Barley, n=6, Glc beta1->3,4 Glc) [cytosol] + H+ [cytosol] + Phosphate [cytosol] | several | - | - | -
Glucan transport via ATP transporter | ATP [cytosol] + Beta-1,3/1,4-glucan (Barley, n=4, Glc beta1->3,4 Glc) [extracellular space] + H2O [cytosol] -> ADP [cytosol] + Beta-1,3/1,4-glucan (Barley, n=4, Glc beta1->3,4 Glc) [cytosol] + H+ [cytosol] + Phosphate [cytosol] | several | - | - | -
L-glutamate transport via ABC system | ATP [cytosol] + L-Glutamate [extracellular space] + H2O [cytosol] -> ADP [cytosol] + L-Glutamate [cytosol] + H+ [cytosol] + Phosphate [cytosol] | several | 3.6.3.21 | k141_0_11 or k141_12_22 or k141_25_28 or k141_25_29 or k141_30_43 or (k141_12_23 and k141_30_44) or (k141_30_43 and k141_30_44) or (k141_15_10 and k141_15_7 and k141_15_9) | -
L glutamate transport via proton symport  reversible | L-Glutamate [extracellular space] + H+ [extracellular space] -> L-Glutamate [cytosol] + H+ [cytosol] | several | - | k141_34_128 | -
Na+/glutamate symport | L-Glutamate [extracellular space] + Sodium [extracellular space] -> L-Glutamate [cytosol] + Sodium [cytosol] | several | - | k141_22_29 or k141_34_128 or k141_36_51 | -
Glycine betaine transport via ABC system | ATP [cytosol] + Glycine betaine [extracellular space] + H2O [cytosol] -> ADP [cytosol] + Glycine betaine [cytosol] + H+ [cytosol] + Phosphate [cytosol] | several | - | k141_33_158 or (k141_33_157 and k141_33_158) or (k141_41_224 and k141_41_225) or (k141_33_157 and k141_33_158 and k141_41_225) | -
Sn-Glycerol 3-phosphate transport via ABC system | ATP [cytosol] + Glycerol 3-phosphate [extracellular space] + H2O [cytosol] -> ADP [cytosol] + Glycerol 3-phosphate [cytosol] + H+ [cytosol] + Phosphate [cytosol] | several | 3.6.3.20 | (k141_25_59 and k141_51_15) or (k141_41_80 and k141_41_82 and k141_51_16) | -
Gly-Cys ABC transporters | ATP [cytosol] + Gly-Cys [extracellular space] + H2O [cytosol] -> ADP [cytosol] + Gly-Cys [cytosol] + Phosphate [cytosol] | several | - | k141_16_4 | -
Dipeptide transport via ABC system gly-gln | ATP [cytosol] + Gly-Gln [extracellular space] + H2O [cytosol] -> ADP [cytosol] + Gly-Gln [cytosol] + H+ [cytosol] + Phosphate [cytosol] | several | - | k141_16_4 | -
Tripeptide transport | ATP [cytosol] + Glycine-glycine-glutamine tripeptide [extracellular space] + H2O [cytosol] -> ADP [cytosol] + Glycine-glycine-glutamine tripeptide [cytosol] + H+ [cytosol] + Phosphate [cytosol] | several | - | k141_16_4 | -
Gly-Leu ABC transporters | ATP [cytosol] + Gly-Leu [extracellular space] + H2O [cytosol] -> ADP [cytosol] + Gly-Leu [cytosol] + Phosphate [cytosol] | several | - | k141_16_4 | -
Dipeptide transport via ABC system gly-met | ATP [cytosol] + Gly-Met [extracellular space] + H2O [cytosol] -> ADP [cytosol] + Gly-Met [cytosol] + H+ [cytosol] + Phosphate [cytosol] | several | - | k141_16_4 | -
Gly-Phe ABC transporters | ATP [cytosol] + Gly-Phe [extracellular space] + H2O [cytosol] -> ADP [cytosol] + Gly-Phe [cytosol] + Phosphate [cytosol] | several | - | k141_16_4 | -
Gly-Try ABC transporters | ATP [cytosol] + Gly-Tyr [extracellular space] + H2O [cytosol] -> ADP [cytosol] + Gly-Tyr [cytosol] + Phosphate [cytosol] | several | - | k141_16_4 | -
Glycine transport via ABC system | ATP [cytosol] + Glycine [periplasm] + H2O [cytosol] -> ADP [cytosol] + Glycine [cytosol] + H+ [cytosol] + Phosphate [cytosol] | several | - | (k141_0_11 and k141_30_43) or (k141_45_94 and k141_53_16) | -
Glutathione transport | ATP [cytosol] + Reduced glutathione [extracellular space] + H2O [cytosol] -> ADP [cytosol] + Reduced glutathione [cytosol] + H+ [cytosol] + Phosphate [cytosol] | several | - | k141_20_128 or k141_20_130 or (k141_12_22 and k141_30_43) or (k141_30_43 and k141_30_44) | -
H2s transport (diffusion) | Hydrogen sulfide [cytosol] <-> Hydrogen sulfide [extracellular space] | several | - | none (spontaneous) | -
L-histidine transport via ABC system | ATP [cytosol] + H2O [cytosol] + L-Histidine [extracellular space] -> ADP [cytosol] + H+ [cytosol] + L-Histidine [cytosol] + Phosphate [cytosol] | several | 3.6.3.21 | k141_0_11 or k141_12_22 or k141_15_8 or k141_25_28 or k141_25_29 or k141_30_43 | -
Hydroquinone transport inout via proton symport | H+ [extracellular space] + Hydroquinone [extracellular space] <-> H+ [cytosol] + Hydroquinone [cytosol] | several | - | - | -
L-isoleucine transport via ABC system | ATP [cytosol] + H2O [cytosol] + L-Isoleucine [extracellular space] -> ADP [cytosol] + H+ [cytosol] + L-Isoleucine [cytosol] + Phosphate [cytosol] | several | - | k141_0_11 or k141_12_22 or k141_25_28 or k141_25_29 or k141_30_43 or (k141_45_94 and k141_8_117) | -
L isoleucine reversible transport via proton symport | H+ [extracellular space] + L-Isoleucine [extracellular space] -> H+ [cytosol] + L-Isoleucine [cytosol] | several | - | k141_12_20 or k141_25_181 | -
Myo-Inositol transport (transport mechanism unknown - evidence from biolog data) | Myo-Inositol [extracellular space] <-> Myo-Inositol [cytosol] | several | - | - | -
Inositol transport in via ABC transport | ATP [cytosol] + H2O [cytosol] + Myo-Inositol [extracellular space] -> ADP [cytosol] + H+ [cytosol] + Myo-Inositol [cytosol] + Phosphate [cytosol] | several | - | k141_15_177 and k141_25_59 | -
Inosine transport in via proton symport | H+ [extracellular space] + Inosine [extracellular space] -> H+ [cytosol] + Inosine [cytosol] | several | - | k141_15_148 | -
Lactose transport via ABC system (import) | ATP [cytosol] + H2O [cytosol] + Lactose [extracellular space] -> ADP [cytosol] + H+ [cytosol] + Lactose [cytosol] + Phosphate [cytosol] | several | - | k141_51_15 or (k141_20_128 and k141_20_131) or (k141_25_193 and k141_51_16) | -
L-leucine transport via ABC system | ATP [cytosol] + H2O [cytosol] + L-Leucine [extracellular space] -> ADP [cytosol] + H+ [cytosol] + L-Leucine [cytosol] + Phosphate [cytosol] | several | - | k141_0_11 or k141_12_22 or k141_25_28 or k141_25_29 or k141_30_43 or (k141_45_94 and k141_8_117) | -
L-leucine transport in via sodium symport | L-Leucine [periplasm] + Sodium [periplasm] <-> L-Leucine [cytosol] + Sodium [cytosol] | several | - | k141_12_20 | -
L leucine reversible transport via proton symport | H+ [extracellular space] + L-Leucine [extracellular space] -> H+ [cytosol] + L-Leucine [cytosol] | several | - | k141_12_20 or k141_25_181 or k141_51_10 | -

Subsystem: Transport